Fatty acid synthesis in Bacteroides sp. 2_1_33B
Subsystem of AGORA 1.03 Bacteroides sp. 2_1_33B, a genome-scale metabolic model of Bacteroides sp. 2_1_33B. It holds 117 reactions and 14 genes.

1. 2-methylpropionyl-ACPmalonyl-[acyl-carrier-protein] C-acyltransferase (decarboxylating)
   2-methylpropionyl-ACP,isobutyryl-ACP + H+ + Malonyl-[acyl-carrier protein] => 4-methyl-3-oxo-pentanoyl-ACP + acyl carrier protein + CO2  (cytosol)
   Genes: (469589.3.peg.1203 and 469589.3.peg.3695) or (469589.3.peg.2380 and 469589.3.peg.3695) or (469589.3.peg.3020 and 469589.3.peg.3695)

2. 4-methyl-3-oxo-pentanoyl-ACPNADP+ oxidoreductase
   4-methyl-3-oxo-pentanoyl-ACP + H+ + NADPH <=> 4-methyl-3-hydroxy-pentanoyl-ACP + NADP+  (cytosol)
   Genes: 469589.3.peg.1204 or 469589.3.peg.2379

3. 4-methyl-3-hydroxy-pentanoyl-ACP hydro-lyase
   4-methyl-3-hydroxy-pentanoyl-ACP => 4-methyl-trans-pent-2-enoyl-ACP + H2O  (cytosol)
   Genes: 469589.3.peg.2684

4. 4-methyl-trans-pent-2-enoyl-ACPNAD+ oxidoreductase (A-specific)
   4-methyl-trans-pent-2-enoyl-ACP + H+ + NADH => 4-methyl-pentanoyl-ACP + NAD+  (cytosol)
   Genes: 469589.3.peg.2013

5. 4-methyl-pentanoyl-ACPmalonyl-[acyl-carrier-protein] C-acyltransferase (decarboxylating)
   4-methyl-pentanoyl-ACP + H+ + Malonyl-[acyl-carrier protein] => 6-methyl-3-oxo-heptanoyl-ACP + acyl carrier protein + CO2  (cytosol)
   Genes: (469589.3.peg.1203 and 469589.3.peg.3695) or (469589.3.peg.2380 and 469589.3.peg.3695) or (469589.3.peg.3020 and 469589.3.peg.3695)

6. 6-methyl-3-oxo-heptanoyl-ACPNADP+ oxidoreductase
   6-methyl-3-oxo-heptanoyl-ACP + H+ + NADPH <=> 6-methyl-3-hydroxy-heptanoyl-ACP + NADP+  (cytosol)
   Genes: 469589.3.peg.1204 or 469589.3.peg.2379

7. 6-methyl-3-hydroxy-heptanoyl-ACP hydro-lyase
   6-methyl-3-hydroxy-heptanoyl-ACP => 6-methyl-trans-hept-2-enoyl-ACP + H2O  (cytosol)
   Genes: 469589.3.peg.2684

8. 6-methyl-trans-hept-2-enoyl-ACPNAD+ oxidoreductase (A-specific)
   6-methyl-trans-hept-2-enoyl-ACP + H+ + NADH => 6-methyl-heptanoyl-ACP + NAD+  (cytosol)
   Genes: 469589.3.peg.2013

9. 6-methyl-heptanoyl-ACPmalonyl-[acyl-carrier-protein] C-acyltransferase (decarboxylating)
   6-methyl-heptanoyl-ACP + H+ + Malonyl-[acyl-carrier protein] => 8-methyl-3-oxo-nonanoyl-ACP + acyl carrier protein + CO2  (cytosol)
   Genes: (469589.3.peg.1203 and 469589.3.peg.3695) or (469589.3.peg.2380 and 469589.3.peg.3695) or (469589.3.peg.3020 and 469589.3.peg.3695)

10. 8-methyl-3-oxo-nonanoyl-ACPNADP+ oxidoreductase
   8-methyl-3-oxo-nonanoyl-ACP + H+ + NADPH <=> 8-methyl-3-hydroxy-nonanoyl-ACP + NADP+  (cytosol)
   Genes: 469589.3.peg.1204 or 469589.3.peg.2379

11. 8-methyl-3-hydroxy-nonanoyl-ACP hydro-lyase
   8-methyl-3-hydroxy-nonanoyl-ACP => 8-methyl-trans-non-2-enoyl-ACP + H2O  (cytosol)
   Genes: 469589.3.peg.2684

12. 8-methyl-trans-non-2-enoyl-ACPNAD+ oxidoreductase (A-specific)
   8-methyl-trans-non-2-enoyl-ACP + H+ + NADH => 8-methyl-nonanoyl-ACP + NAD+  (cytosol)
   Genes: 469589.3.peg.2013

13. 8-methyl-nonanoyl-ACPmalonyl-[acyl-carrier-protein] C-acyltransferase (decarboxylating)
   8-methyl-nonanoyl-ACP + H+ + Malonyl-[acyl-carrier protein] => 10-methyl-3-oxo-undecanoyl-ACP + acyl carrier protein + CO2  (cytosol)
   Genes: (469589.3.peg.1203 and 469589.3.peg.3695) or (469589.3.peg.2380 and 469589.3.peg.3695) or (469589.3.peg.3020 and 469589.3.peg.3695)

14. 10-methyl-3-oxo-undecanoyl-ACPNADP+ oxidoreductase
   10-methyl-3-oxo-undecanoyl-ACP + H+ + NADPH <=> 10-methyl-3-hydroxy-undecanoyl-ACP + NADP+  (cytosol)
   Genes: 469589.3.peg.1204 or 469589.3.peg.2379

15. 10-methyl-3-hydroxy-undecanoyl-ACP hydro-lyase
   10-methyl-3-hydroxy-undecanoyl-ACP => 10-methyl-trans-undec-2-enoyl-ACP + H2O  (cytosol)
   Genes: 469589.3.peg.2684

16. 10-methyl-trans-undec-2-enoyl-ACPNAD+ oxidoreductase (A-specific)
   10-methyl-trans-undec-2-enoyl-ACP + H+ + NADH => 10-methyl-undecanoyl-ACP + NAD+  (cytosol)
   Genes: 469589.3.peg.2013

17. 10-methyl-undecanoyl-ACPmalonyl-[acyl-carrier-protein] C-acyltransferase (decarboxylating)
   10-methyl-undecanoyl-ACP + H+ + Malonyl-[acyl-carrier protein] => 12-methyl-3-oxo-tridecanoyl-ACP + acyl carrier protein + CO2  (cytosol)
   Genes: (469589.3.peg.1203 and 469589.3.peg.3695) or (469589.3.peg.2380 and 469589.3.peg.3695) or (469589.3.peg.3020 and 469589.3.peg.3695)

18. 12-methyl-3-oxo-tridecanoyl-ACPNADP+ oxidoreductase
   12-methyl-3-oxo-tridecanoyl-ACP + H+ + NADPH <=> 12-methyl-3-hydroxy-tridecanoyl-ACP + NADP+  (cytosol)
   Genes: 469589.3.peg.1204 or 469589.3.peg.2379

19. 12-methyl-3-hydroxy-tridecanoyl-ACP hydro-lyase
   12-methyl-3-hydroxy-tridecanoyl-ACP => 12-methyl-trans-tridec-2-enoyl-ACP + H2O  (cytosol)
   Genes: 469589.3.peg.2684

20. 12-methyl-trans-tridec-2-enoyl-ACPNAD+ oxidoreductase (A-specific)
   12-methyl-trans-tridec-2-enoyl-ACP + H+ + NADH => 12-methyl-tridecanoyl-ACP + NAD+  (cytosol)
   Genes: 469589.3.peg.2013

21. 12-methyl-tridecanoyl-ACPmalonyl-[acyl-carrier-protein] C-acyltransferase (decarboxylating)
   12-methyl-tridecanoyl-ACP + H+ + Malonyl-[acyl-carrier protein] => 14-methyl-3-oxo-pentadecanoyl-ACP + acyl carrier protein + CO2  (cytosol)
   Genes: (469589.3.peg.1203 and 469589.3.peg.3695) or (469589.3.peg.2380 and 469589.3.peg.3695) or (469589.3.peg.3020 and 469589.3.peg.3695)

22. 14-methyl-3-oxo-pentadecanoyl-ACPNADP+ oxidoreductase
   14-methyl-3-oxo-pentadecanoyl-ACP + H+ + NADPH <=> 14-methyl-3-hydroxy-pentadecanoyl-ACP + NADP+  (cytosol)
   Genes: 469589.3.peg.1204 or 469589.3.peg.2379

23. 14-methyl-3-hydroxy-pentadecanoyl-ACP hydro-lyase
   14-methyl-3-hydroxy-pentadecanoyl-ACP => 14-methyl-trans-pentadec-2-enoyl-ACP + H2O  (cytosol)
   Genes: 469589.3.peg.2684

24. 14-methyl-trans-pentadec-2-enoyl-ACPNAD+ oxidoreductase (A-specific)
   14-methyl-trans-pentadec-2-enoyl-ACP + H+ + NADH => 14-methyl-pentadecanoyl-ACP + NAD+  (cytosol)
   Genes: 469589.3.peg.2013

25. acyl-[acyl-carrier-protein] synthetase  (n-C12:0), EC 6.2.1.
   acyl carrier protein + ATP + laurate => AMP + Dodecanoyl-ACP (n-C12:0ACP) + Diphosphate  (cytosol)

26. 3-oxoacyl-[acyl-carrier-protein] synthase (n-C14:0), EC 2.3.1.86
   Dodecanoyl-ACP (n-C12:0ACP) + H+ + Malonyl-[acyl-carrier protein] => 3-Oxotetradecanoyl-[acyl-carrier protein] + acyl carrier protein + CO2  (cytosol)
   Genes: (469589.3.peg.1203 and 469589.3.peg.3695) or (469589.3.peg.2380 and 469589.3.peg.3695) or (469589.3.peg.3020 and 469589.3.peg.3695)

27. 3-oxoacyl-[acyl-carrier-protein] reductase (n-C14:0), EC 1.1.1.100, 2.3.1.-, 2.3.1.85
   3-Oxotetradecanoyl-[acyl-carrier protein] + H+ + NADPH <=> (R)-3-Hydroxytetradecanoyl-[acyl-carrier protein] + NADP+  (cytosol)
   Genes: 469589.3.peg.1204 or 469589.3.peg.2379

28. 3-hydroxyacyl-[acyl-carrier-protein] dehydratase (n-C14:0), EC 2.3.1.-, 2.3.1.85, 2.3.1.86
   (R)-3-Hydroxytetradecanoyl-[acyl-carrier protein] => H2O + trans-Tetradec-2-enoyl-[acyl-carrier protein]  (cytosol)
   Genes: 469589.3.peg.2684

29. enoyl-[acyl-carrier-protein] reductase (NADH) (n-C14:0), EC 2.3.1.-
   H+ + NADH + trans-Tetradec-2-enoyl-[acyl-carrier protein] => Myristoyl-ACP (n-C14:0ACP) + NAD+  (cytosol)
   Genes: 469589.3.peg.2013

30. 3-oxoacyl-[acyl-carrier-protein] synthase (n-C16:0), EC 2.3.1.86
   H+ + Malonyl-[acyl-carrier protein] + Myristoyl-ACP (n-C14:0ACP) => 3-Oxohexadecanoyl-[acyl-carrier protein] + acyl carrier protein + CO2  (cytosol)
   Genes: (469589.3.peg.1203 and 469589.3.peg.3695) or (469589.3.peg.2380 and 469589.3.peg.3695) or (469589.3.peg.3020 and 469589.3.peg.3695)

31. 3-oxoacyl-[acyl-carrier-protein] reductase (n-C16:0), EC 1.1.1.100, 2.3.1.-, 2.3.1.85
   3-Oxohexadecanoyl-[acyl-carrier protein] + H+ + NADPH <=> R-3-hydroxypalmitoyl-[acyl-carrier protein] + NADP+  (cytosol)
   Genes: 469589.3.peg.1204 or 469589.3.peg.2379

32. 3-hydroxyacyl-[acyl-carrier-protein] dehydratase (n-C16:0), EC 2.3.1.-, 2.3.1.85, 2.3.1.86
   R-3-hydroxypalmitoyl-[acyl-carrier protein] => H2O + trans-Hexadec-2-enoyl-[acyl-carrier protein]  (cytosol)
   Genes: 469589.3.peg.2684

33. enoyl-[acyl-carrier-protein] reductase (NADH) (n-C16:0), EC 1.3.1.9
   H+ + NADH + trans-Hexadec-2-enoyl-[acyl-carrier protein] => NAD+ + Palmitoyl-ACP (n-C16:0ACP)  (cytosol)
   Genes: 469589.3.peg.2013

34. 3-oxoacyl-[acyl-carrier-protein] synthase (n-C18:0), EC 2.3.1.41
   H+ + Malonyl-[acyl-carrier protein] + Palmitoyl-ACP (n-C16:0ACP) => 3-Oxooctadecanoyl-[acyl-carrier protein] + acyl carrier protein + CO2  (cytosol)
   Genes: (469589.3.peg.1203 and 469589.3.peg.3695) or (469589.3.peg.2380 and 469589.3.peg.3695) or (469589.3.peg.3020 and 469589.3.peg.3695)

35. 3-oxoacyl-[acyl-carrier-protein] reductase (n-C18:0), EC 1.1.1.100
   3-Oxooctadecanoyl-[acyl-carrier protein] + H+ + NADPH <=> (R)-3-Hydroxyoctadecanoyl-[acyl-carrier protein] + NADP+  (cytosol)
   Genes: 469589.3.peg.1204 or 469589.3.peg.2379

36. 3-hydroxyacyl-[acyl-carrier-protein] dehydratase (n-C18:0), EC 2.3.1.-, 4.2.1.-, 4.2.1.61
   (R)-3-Hydroxyoctadecanoyl-[acyl-carrier protein] => H2O + trans-octadec-2-enoyl-[acyl-carrier protein]  (cytosol)
   Genes: 469589.3.peg.2684

37. enoyl-[acyl-carrier-protein] reductase (NADH) (n-C18:0), EC 1.3.1.9
   H+ + NADH + trans-octadec-2-enoyl-[acyl-carrier protein] => NAD+ + Octadecanoyl-ACP (n-C18:0ACP)  (cytosol)
   Genes: 469589.3.peg.2013

38. 3-hydroxy-palmetoyl-ACP synthesis
   2 H+ + Malonyl-[acyl-carrier protein] + Myristoyl-ACP (n-C14:0ACP) + NADPH => R-3-hydroxypalmitoyl-[acyl-carrier protein] + acyl carrier protein + CO2 + NADP+  (cytosol)

39. 3-methylbutanoyl-ACPmalonyl-[acyl-carrier-protein] C-acyltransferase (decarboxylating)
   3-methylbutanoyl-ACP,isovaleryl-ACP + H+ + Malonyl-[acyl-carrier protein] => 5-methyl-3-oxo-hexanoyl-ACP + acyl carrier protein + CO2  (cytosol)
   Genes: (469589.3.peg.1203 and 469589.3.peg.3695) or (469589.3.peg.2380 and 469589.3.peg.3695) or (469589.3.peg.3020 and 469589.3.peg.3695)

40. 5-methyl-3-oxo-hexanoyl-ACPNADP+ oxidoreductase
   5-methyl-3-oxo-hexanoyl-ACP + H+ + NADPH <=> 5-methyl-3-hydroxy-hexanoyl-ACP + NADP+  (cytosol)
   Genes: 469589.3.peg.1204 or 469589.3.peg.2379

41. 5-methyl-3-hydroxy-hexanoyl-ACP hydro-lyase
   5-methyl-3-hydroxy-hexanoyl-ACP => 5-methyl-trans-hex-2-enoyl-ACP + H2O  (cytosol)
   Genes: 469589.3.peg.2684

42. 5-methyl-trans-hex-2-enoyl-ACPNAD+ oxidoreductase (A-specific)
   5-methyl-trans-hex-2-enoyl-ACP + H+ + NADH => 5-methyl-hexanoyl-ACP + NAD+  (cytosol)
   Genes: 469589.3.peg.2013

43. 5-methyl-hexanoyl-ACPmalonyl-[acyl-carrier-protein] C-acyltransferase (decarboxylating)
   5-methyl-hexanoyl-ACP + H+ + Malonyl-[acyl-carrier protein] => 7-methyl-3-oxo-octanoyl-ACP + acyl carrier protein + CO2  (cytosol)
   Genes: (469589.3.peg.1203 and 469589.3.peg.3695) or (469589.3.peg.2380 and 469589.3.peg.3695) or (469589.3.peg.3020 and 469589.3.peg.3695)

44. 7-methyl-3-oxo-octanoyl-ACPNADP+ oxidoreductase
   7-methyl-3-oxo-octanoyl-ACP + H+ + NADPH <=> 7-methyl-3-hydroxy-octanoyl-ACP + NADP+  (cytosol)
   Genes: 469589.3.peg.1204 or 469589.3.peg.2379

45. 7-methyl-3-hydroxy-octanoyl-ACP hydro-lyase
   7-methyl-3-hydroxy-octanoyl-ACP => 7-methyl-trans-oct-2-enoyl-ACP + H2O  (cytosol)
   Genes: 469589.3.peg.2684

46. 7-methyl-trans-oct-2-enoyl-ACPNAD+ oxidoreductase (A-specific)
   7-methyl-trans-oct-2-enoyl-ACP + H+ + NADH => 7-methyl-octanoyl-ACP + NAD+  (cytosol)
   Genes: 469589.3.peg.2013

47. 7-methyl-octanoyl-ACPmalonyl-[acyl-carrier-protein] C-acyltransferase (decarboxylating)
   7-methyl-octanoyl-ACP + H+ + Malonyl-[acyl-carrier protein] => 9-methyl-3-oxo-decanoyl-ACP + acyl carrier protein + CO2  (cytosol)
   Genes: (469589.3.peg.1203 and 469589.3.peg.3695) or (469589.3.peg.2380 and 469589.3.peg.3695) or (469589.3.peg.3020 and 469589.3.peg.3695)

48. 9-methyl-3-oxo-decanoyl-ACPNADP+ oxidoreductase
   9-methyl-3-oxo-decanoyl-ACP + H+ + NADPH <=> 9-methyl-3-hydroxy-decanoyl-ACP + NADP+  (cytosol)
   Genes: 469589.3.peg.1204 or 469589.3.peg.2379

49. 9-methyl-3-hydroxy-decanoyl-ACP hydro-lyase
   9-methyl-3-hydroxy-decanoyl-ACP => 9-methyl-trans-dec-2-enoyl-ACP + H2O  (cytosol)
   Genes: 469589.3.peg.2684

50. 9-methyl-trans-dec-2-enoyl-ACPNAD+ oxidoreductase (A-specific)
   9-methyl-trans-dec-2-enoyl-ACP + H+ + NADH => 9-methyl-decanoyl-ACP + NAD+  (cytosol)
   Genes: 469589.3.peg.2013

51. 9-methyl-decanoyl-ACPmalonyl-[acyl-carrier-protein] C-acyltransferase (decarboxylating)
   9-methyl-decanoyl-ACP + H+ + Malonyl-[acyl-carrier protein] => 11-methyl-3-oxo-dodecanoyl-ACP + acyl carrier protein + CO2  (cytosol)
   Genes: (469589.3.peg.1203 and 469589.3.peg.3695) or (469589.3.peg.2380 and 469589.3.peg.3695) or (469589.3.peg.3020 and 469589.3.peg.3695)

52. 11-methyl-3-oxo-dodecanoyl-ACPNADP+ oxidoreductase
   11-methyl-3-oxo-dodecanoyl-ACP + H+ + NADPH <=> 11-methyl-3-hydroxy-dodecanoyl-ACP + NADP+  (cytosol)
   Genes: 469589.3.peg.1204 or 469589.3.peg.2379

53. 11-methyl-3-hydroxy-dodecanoyl-ACP hydro-lyase
   11-methyl-3-hydroxy-dodecanoyl-ACP => 11-methyl-trans-dodec-2-enoyl-ACP + H2O  (cytosol)
   Genes: 469589.3.peg.2684

54. 11-methyl-trans-dodec-2-enoyl-ACPNAD+ oxidoreductase (A-specific)
   11-methyl-trans-dodec-2-enoyl-ACP + H+ + NADH => 11-methyl-dodecanoyl-ACP + NAD+  (cytosol)
   Genes: 469589.3.peg.2013

55. 11-methyl-dodecanoyl-ACPmalonyl-[acyl-carrier-protein] C-acyltransferase (decarboxylating)
   11-methyl-dodecanoyl-ACP + H+ + Malonyl-[acyl-carrier protein] => 13-methyl-3-oxo-tetra-decanoyl-ACP + acyl carrier protein + CO2  (cytosol)
   Genes: (469589.3.peg.1203 and 469589.3.peg.3695) or (469589.3.peg.2380 and 469589.3.peg.3695) or (469589.3.peg.3020 and 469589.3.peg.3695)

56. 13-methyl-3-oxo-tetra-decanoyl-ACPNADP+ oxidoreductase
   13-methyl-3-oxo-tetra-decanoyl-ACP + H+ + NADPH <=> 13-methyl-3-hydroxy-tetra-decanoyl-ACP + NADP+  (cytosol)
   Genes: 469589.3.peg.1204 or 469589.3.peg.2379

57. 13-methyl-3-hydroxy-tetra-decanoyl-ACP hydro-lyase
   13-methyl-3-hydroxy-tetra-decanoyl-ACP => 13-methyl-trans-tetra-dec-2-enoyl-ACP + H2O  (cytosol)
   Genes: 469589.3.peg.2684

58. 13-methyl-trans-tetra-dec-2-enoyl-ACPNAD+ oxidoreductase (A-specific)
   13-methyl-trans-tetra-dec-2-enoyl-ACP + H+ + NADH => 13-methyl-tetra-decanoyl-ACP + NAD+  (cytosol)
   Genes: 469589.3.peg.2013

59. 13-methyl-tetra-decanoyl-ACPmalonyl-[acyl-carrier-protein] C-acyltransferase (decarboxylating)
   13-methyl-tetra-decanoyl-ACP + H+ + Malonyl-[acyl-carrier protein] => 15-methyl-3-oxo-hexa-decanoyl-ACP + acyl carrier protein + CO2  (cytosol)
   Genes: (469589.3.peg.1203 and 469589.3.peg.3695) or (469589.3.peg.2380 and 469589.3.peg.3695) or (469589.3.peg.3020 and 469589.3.peg.3695)

60. 15-methyl-3-oxo-hexa-decanoyl-ACPNADP+ oxidoreductase
   15-methyl-3-oxo-hexa-decanoyl-ACP + H+ + NADPH <=> 15-methyl-3-hydroxy-hexa-decanoyl-ACP + NADP+  (cytosol)
   Genes: 469589.3.peg.1204 or 469589.3.peg.2379

61. 15-methyl-3-hydroxy-hexa-decanoyl-ACP hydro-lyase
   15-methyl-3-hydroxy-hexa-decanoyl-ACP => 15-methyl-trans-hexa-dec-2-enoyl-ACP + H2O  (cytosol)
   Genes: 469589.3.peg.2684

62. 15-methyl-trans-hexa-dec-2-enoyl-ACPNAD+ oxidoreductase (A-specific)
   15-methyl-trans-hexa-dec-2-enoyl-ACP + H+ + NADH => 15-methyl-hexa-decanoyl-ACP + NAD+  (cytosol)
   Genes: 469589.3.peg.2013

63. 4-methyl-3-oxo-hexanoyl-ACPmalonyl-[acyl-carrier-protein] C-acyltransferase (decarboxylating)
   2-methylbutanoyl-ACP,2-methylbutyryl-ACP + H+ + Malonyl-[acyl-carrier protein] => 4-methyl-3-oxo-hexanoyl-ACP + acyl carrier protein + CO2  (cytosol)
   Genes: (469589.3.peg.1203 and 469589.3.peg.3695) or (469589.3.peg.2380 and 469589.3.peg.3695) or (469589.3.peg.3020 and 469589.3.peg.3695)

64. 4-methyl-3-oxo-hexanoyl-ACPNADP+ oxidoreductase
   4-methyl-3-oxo-hexanoyl-ACP + H+ + NADPH <=> 4-methyl-3-hydroxy-hexanoyl-ACP + NADP+  (cytosol)
   Genes: 469589.3.peg.1204 or 469589.3.peg.2379

65. 4-methyl-3-hydroxy-hexanoyl-ACP hydro-lyase
   4-methyl-3-hydroxy-hexanoyl-ACP => 4-methyl-trans-hex-2-enoyl-ACP + H2O  (cytosol)
   Genes: 469589.3.peg.2684

66. 4-methyl-trans-hex-2-enoyl-ACPNAD+ oxidoreductase (A-specific)
   4-methyl-trans-hex-2-enoyl-ACP + H+ + NADH => 4-methyl-hexanoyl-ACP + NAD+  (cytosol)
   Genes: 469589.3.peg.2013

67. 4-methyl-hexanoyl-ACPmalonyl-[acyl-carrier-protein] C-acyltransferase (decarboxylating)
   4-methyl-hexanoyl-ACP + H+ + Malonyl-[acyl-carrier protein] => 6-methyl-3-oxo-octanoyl-ACP + acyl carrier protein + CO2  (cytosol)
   Genes: (469589.3.peg.1203 and 469589.3.peg.3695) or (469589.3.peg.2380 and 469589.3.peg.3695) or (469589.3.peg.3020 and 469589.3.peg.3695)

68. 6-methyl-3-oxo-octanoyl-ACPNADP+ oxidoreductase
   6-methyl-3-oxo-octanoyl-ACP + H+ + NADPH <=> 6-methyl-3-hydroxy-octanoyl-ACP + NADP+  (cytosol)
   Genes: 469589.3.peg.1204 or 469589.3.peg.2379

69. 6-methyl-3-hydroxy-octanoyl-ACP hydro-lyase
   6-methyl-3-hydroxy-octanoyl-ACP => 6-methyl-trans-oct-2-enoyl-ACP + H2O  (cytosol)
   Genes: 469589.3.peg.2684

70. 6-methyl-trans-oct-2-enoyl-ACPNAD+ oxidoreductase (A-specific)
   6-methyl-trans-oct-2-enoyl-ACP + H+ + NADH => 6-methyl-octanoyl-ACP + NAD+  (cytosol)
   Genes: 469589.3.peg.2013

71. 6-methyl-octanoyl-ACPmalonyl-[acyl-carrier-protein] C-acyltransferase (decarboxylating)
   6-methyl-octanoyl-ACP + H+ + Malonyl-[acyl-carrier protein] => 8-methyl-3-oxo-decanoyl-ACP + acyl carrier protein + CO2  (cytosol)
   Genes: (469589.3.peg.1203 and 469589.3.peg.3695) or (469589.3.peg.2380 and 469589.3.peg.3695) or (469589.3.peg.3020 and 469589.3.peg.3695)

72. 8-methyl-3-oxo-decanoyl-ACPNADP+ oxidoreductase
   8-methyl-3-oxo-decanoyl-ACP + H+ + NADPH <=> 8-methyl-3-hydroxy-decanoyl-ACP + NADP+  (cytosol)
   Genes: 469589.3.peg.1204 or 469589.3.peg.2379

73. 8-methyl-3-hydroxy-decanoyl-ACP hydro-lyase
   8-methyl-3-hydroxy-decanoyl-ACP => 8-methyl-trans-dec-2-enoyl-ACP + H2O  (cytosol)
   Genes: 469589.3.peg.2684

74. 8-methyl-trans-dec-2-enoyl-ACPNAD+ oxidoreductase (A-specific)
   8-methyl-trans-dec-2-enoyl-ACP + H+ + NADH => 8-methyl-decanoyl-ACP + NAD+  (cytosol)
   Genes: 469589.3.peg.2013

75. 8-methyl-decanoyl-ACPmalonyl-[acyl-carrier-protein] C-acyltransferase (decarboxylating)
   8-methyl-decanoyl-ACP + H+ + Malonyl-[acyl-carrier protein] => 10-methyl-3-oxo-dodecanoyl-ACP + acyl carrier protein + CO2  (cytosol)
   Genes: (469589.3.peg.1203 and 469589.3.peg.3695) or (469589.3.peg.2380 and 469589.3.peg.3695) or (469589.3.peg.3020 and 469589.3.peg.3695)

76. 10-methyl-3-oxo-dodecanoyl-ACPNADP+ oxidoreductase
   10-methyl-3-oxo-dodecanoyl-ACP + H+ + NADPH <=> 10-methyl-3-hydroxy-dodecanoyl-ACP + NADP+  (cytosol)
   Genes: 469589.3.peg.1204 or 469589.3.peg.2379

77. 10-methyl-3-hydroxy-dodecanoyl-ACP hydro-lyase
   10-methyl-3-hydroxy-dodecanoyl-ACP => 10-methyl-trans-dodec-2-enoyl-ACP + H2O  (cytosol)
   Genes: 469589.3.peg.2684

78. 10-methyl-trans-dodec-2-enoyl-ACPNAD+ oxidoreductase (A-specific)
   10-methyl-trans-dodec-2-enoyl-ACP + H+ + NADH => 10-methyl-dodecanoyl-ACP + NAD+  (cytosol)
   Genes: 469589.3.peg.2013

79. 10-methyl-dodecanoyl-ACPmalonyl-[acyl-carrier-protein] C-acyltransferase (decarboxylating)
   10-methyl-dodecanoyl-ACP + H+ + Malonyl-[acyl-carrier protein] => 12-methyl-3-oxo-tetra-decanoyl-ACP + acyl carrier protein + CO2  (cytosol)
   Genes: (469589.3.peg.1203 and 469589.3.peg.3695) or (469589.3.peg.2380 and 469589.3.peg.3695) or (469589.3.peg.3020 and 469589.3.peg.3695)

80. 12-methyl-3-oxo-tetra-decanoyl-ACPNADP+ oxidoreductase
   12-methyl-3-oxo-tetra-decanoyl-ACP + H+ + NADPH <=> 12-methyl-3-hydroxy-tetra-decanoyl-ACP + NADP+  (cytosol)
   Genes: 469589.3.peg.1204 or 469589.3.peg.2379

81. 12-methyl-3-hydroxy-tetra-decanoyl-ACP hydro-lyase
   12-methyl-3-hydroxy-tetra-decanoyl-ACP => 12-methyl-trans-tetra-dec-2-enoyl-ACP + H2O  (cytosol)
   Genes: 469589.3.peg.2684

82. 12-methyl-trans-tetra-dec-2-enoyl-ACPNAD+ oxidoreductase (A-specific)
   12-methyl-trans-tetra-dec-2-enoyl-ACP + H+ + NADH => 12-methyl-tetra-decanoyl-ACP + NAD+  (cytosol)
   Genes: 469589.3.peg.2013

83. 12-methyl-tetra-decanoyl-ACPmalonyl-[acyl-carrier-protein] C-acyltransferase (decarboxylating)
   12-methyl-tetra-decanoyl-ACP + H+ + Malonyl-[acyl-carrier protein] => 14-methyl-3-oxo-hexa-decanoyl-ACP + acyl carrier protein + CO2  (cytosol)
   Genes: (469589.3.peg.1203 and 469589.3.peg.3695) or (469589.3.peg.2380 and 469589.3.peg.3695) or (469589.3.peg.3020 and 469589.3.peg.3695)

84. 14-methyl-3-oxo-hexa-decanoyl-ACPNADP+ oxidoreductase
   14-methyl-3-oxo-hexa-decanoyl-ACP + H+ + NADPH <=> 14-methyl-3-hydroxy-hexa-decanoyl-ACP + NADP+  (cytosol)
   Genes: 469589.3.peg.1204 or 469589.3.peg.2379

85. 14-methyl-3-hydroxy-hexa-decanoyl-ACP hydro-lyase
   14-methyl-3-hydroxy-hexa-decanoyl-ACP => 14-methyl-trans-hexa-dec-2-enoyl-ACP + H2O  (cytosol)
   Genes: 469589.3.peg.2684

86. 14-methyl-trans-hexa-dec-2-enoyl-ACPNAD+ oxidoreductase (A-specific)
   14-methyl-trans-hexa-dec-2-enoyl-ACP + H+ + NADH => 14-methyl-hexa-decanoyl-ACP + NAD+  (cytosol)
   Genes: 469589.3.peg.2013

87. fatty-acid--CoA ligase (tetradecanoate)
   ATP + CoA + tetradecanoate (n-C14:0) <=> AMP + Diphosphate + Tetradecanoyl-CoA (n-C14:0CoA)  (cytosol)
   Genes: 469589.3.peg.1092 or 469589.3.peg.2381 or 469589.3.peg.3756 or 469589.3.peg.3773 or 469589.3.peg.3881 or 469589.3.peg.857

88. fatty-acid--CoA ligase (hexadecanoate), EC 6.2.1.3
   ATP + CoA + Hexadecanoate (n-C16:0) <=> AMP + Palmitoyl-CoA (n-C16:0CoA) + Diphosphate  (cytosol)
   Genes: 469589.3.peg.1092 or 469589.3.peg.2381 or 469589.3.peg.3756 or 469589.3.peg.3773 or 469589.3.peg.3881 or 469589.3.peg.857

89. Fatty-Acid- Coenzyme A Ligase (Hexadecenoate)
   ATP + CoA + Hexadecenoate (n-C16:1) <=> AMP + Hexadecenoyl-CoA (n-C16:1CoA) + Diphosphate  (cytosol)
   Genes: 469589.3.peg.1092 or 469589.3.peg.2381 or 469589.3.peg.3756 or 469589.3.peg.3773 or 469589.3.peg.3881 or 469589.3.peg.857

90. fatty-acid--CoA ligase (octadecanoate), EC 6.2.1.3
   ATP + CoA + octadecanoate (n-C18:0) <=> AMP + Diphosphate + Stearoyl-CoA (n-C18:0CoA)  (cytosol)
   Genes: 469589.3.peg.1092 or 469589.3.peg.2381 or 469589.3.peg.3756 or 469589.3.peg.3773 or 469589.3.peg.3881 or 469589.3.peg.857

91. fatty-acid--CoA ligase (octadecenoate)
   ATP + CoA + octadecenoate (n-C18:1) <=> AMP + Octadecenoyl-CoA (n-C18:1CoA) + Diphosphate  (cytosol)
   Genes: 469589.3.peg.1092 or 469589.3.peg.2381 or 469589.3.peg.3756 or 469589.3.peg.3773 or 469589.3.peg.3881 or 469589.3.peg.857

92. fatty-acid--CoA ligase (ANTEISO15)
   ATP + CoA + Fatty acid (Anteiso-C15:0) <=> fa4coa,Anteiso-C15:0 CoA Anteisopentadecanoyl-CoA + AMP + Diphosphate  (cytosol)
   Genes: 469589.3.peg.1092 or 469589.3.peg.2381 or 469589.3.peg.3756 or 469589.3.peg.3773 or 469589.3.peg.3881 or 469589.3.peg.857

93. fatty-acid--CoA ligase (ANTEISO17)
   ATP + CoA + Fatty acid (Anteiso-C17:0) <=> fa12coa,Anteiso-C17:0 CoA Anteisoheptadecanoyl-CoA + AMP + Diphosphate  (cytosol)
   Genes: 469589.3.peg.1092 or 469589.3.peg.2381 or 469589.3.peg.3756 or 469589.3.peg.3773 or 469589.3.peg.3881 or 469589.3.peg.857

94. fatty-acid--CoA ligase (ISO14)
   ATP + CoA + Fatty acid (Iso-C14:0) <=> AMP + fa1coa,Iso-C14:0 CoA Isotetradecanoyl-CoA + Diphosphate  (cytosol)
   Genes: 469589.3.peg.1092 or 469589.3.peg.2381 or 469589.3.peg.3756 or 469589.3.peg.3773 or 469589.3.peg.3881 or 469589.3.peg.857

95. fatty-acid--CoA ligase (ISO15)
   ATP + CoA + Fatty acid (Iso-C15:0) <=> AMP + fa3coa,Iso-C15:0 CoA Isopentadecanoyl-CoA + Diphosphate  (cytosol)
   Genes: 469589.3.peg.1092 or 469589.3.peg.2381 or 469589.3.peg.3756 or 469589.3.peg.3773 or 469589.3.peg.3881 or 469589.3.peg.857

96. fatty-acid--CoA ligase (ISO16)
   ATP + CoA + Fatty acid (iso-C16:0) <=> AMP + fa6coa,Iso-C16:0 CoA Isohexadecanoyl-CoA + Diphosphate  (cytosol)
   Genes: 469589.3.peg.1092 or 469589.3.peg.2381 or 469589.3.peg.3756 or 469589.3.peg.3773 or 469589.3.peg.3881 or 469589.3.peg.857

97. fatty-acid--CoA ligase (ISO17)
   ATP + CoA + Fatty acid (Iso-C17:0) <=> AMP + fa11coa, Iso-C17:0 CoA Isoheptadecanoyl-CoA + Diphosphate  (cytosol)
   Genes: 469589.3.peg.1092 or 469589.3.peg.2381 or 469589.3.peg.3756 or 469589.3.peg.3773 or 469589.3.peg.3881 or 469589.3.peg.857

98. beta-ketoacyl-ACP synthase, EC 2.3.1.-, 2.3.1.179, 2.3.1.180
   Acetyl-ACP + H+ + Malonyl-[acyl-carrier protein] => acyl carrier protein + Acetoacetyl-ACP + CO2  (cytosol)
   Genes: (469589.3.peg.1203 and 469589.3.peg.3695) or (469589.3.peg.2380 and 469589.3.peg.3695) or (469589.3.peg.3020 and 469589.3.peg.3695)

99. 3-oxoacyl-[acyl-carrier-protein] reductase (n-C4:0), EC 1.1.1.100
   Acetoacetyl-ACP + H+ + NADPH <=> (3R)-3-Hydroxyacyl-[acyl-carrier protein] + NADP+  (cytosol)
   Genes: 469589.3.peg.1204 or 469589.3.peg.2379

100. 3-hydroxyacyl-[acyl-carrier-protein] dehydratase (n-C4:0), EC 4.2.1.58
   (3R)-3-Hydroxyacyl-[acyl-carrier protein] => But-2-enoyl-[acyl-carrier protein] + H2O  (cytosol)
   Genes: 469589.3.peg.2684

101. enoyl-[acyl-carrier-protein] reductase (NADH) (n-C4:0), EC 2.3.1.-
   But-2-enoyl-[acyl-carrier protein] + H+ + NADH => Butyryl-ACP (n-C4:0ACP) + NAD+  (cytosol)
   Genes: 469589.3.peg.2013

102. 3-oxoacyl-[acyl-carrier-protein] synthase (n-C6:0), EC 2.3.1.86
   Butyryl-ACP (n-C4:0ACP) + H+ + Malonyl-[acyl-carrier protein] => 3-Oxohexanoyl-[acyl-carrier protein] + acyl carrier protein + CO2  (cytosol)
   Genes: (469589.3.peg.1203 and 469589.3.peg.3695) or (469589.3.peg.2380 and 469589.3.peg.3695) or (469589.3.peg.3020 and 469589.3.peg.3695)

103. 3-oxoacyl-[acyl-carrier-protein] reductase (n-C6:0), EC 1.1.1.100, 2.3.1.-, 2.3.1.85
   3-Oxohexanoyl-[acyl-carrier protein] + H+ + NADPH <=> (R)-3-Hydroxyhexanoyl-[acyl-carrier protein] + NADP+  (cytosol)
   Genes: 469589.3.peg.1204 or 469589.3.peg.2379

104. 3-hydroxyacyl-[acyl-carrier-protein] dehydratase (n-C6:0), EC 2.3.1.-, 2.3.1.85, 2.3.1.86
   (R)-3-Hydroxyhexanoyl-[acyl-carrier protein] => H2O + trans-Hex-2-enoyl-[acyl-carrier protein]  (cytosol)
   Genes: 469589.3.peg.2684

105. enoyl-[acyl-carrier-protein] reductase (NADH) (n-C6:0), EC 2.3.1.-
   H+ + NADH + trans-Hex-2-enoyl-[acyl-carrier protein] => Hexanoyl-ACP (n-C6:0ACP) + NAD+  (cytosol)
   Genes: 469589.3.peg.2013

106. 3-oxoacyl-[acyl-carrier-protein] synthase (n-C8:0), EC 2.3.1.86
   H+ + Hexanoyl-ACP (n-C6:0ACP) + Malonyl-[acyl-carrier protein] => 3-Oxooctanoyl-[acyl-carrier protein] + acyl carrier protein + CO2  (cytosol)
   Genes: (469589.3.peg.1203 and 469589.3.peg.3695) or (469589.3.peg.2380 and 469589.3.peg.3695) or (469589.3.peg.3020 and 469589.3.peg.3695)

107. 3-oxoacyl-[acyl-carrier-protein] reductase (n-C8:0), EC 1.1.1.100, 2.3.1.-, 2.3.1.85
   3-Oxooctanoyl-[acyl-carrier protein] + H+ + NADPH <=> (R)-3-Hydroxyoctanoyl-[acyl-carrier protein] + NADP+  (cytosol)
   Genes: 469589.3.peg.1204 or 469589.3.peg.2379

108. 3-hydroxyacyl-[acyl-carrier-protein] dehydratase (n-C8:0), EC 2.3.1.-, 2.3.1.85, 2.3.1.86
   (R)-3-Hydroxyoctanoyl-[acyl-carrier protein] => H2O + trans-Oct-2-enoyl-[acyl-carrier protein]  (cytosol)
   Genes: 469589.3.peg.2684

109. enoyl-[acyl-carrier-protein] reductase (NADH) (n-C8:0), EC 2.3.1.-
   H+ + NADH + trans-Oct-2-enoyl-[acyl-carrier protein] => NAD+ + Octanoyl-ACP (n-C8:0ACP)  (cytosol)
   Genes: 469589.3.peg.2013

110. 3-oxoacyl-[acyl-carrier-protein] synthase (n-C10:0), EC 2.3.1.86
   H+ + Malonyl-[acyl-carrier protein] + Octanoyl-ACP (n-C8:0ACP) => 3-Oxodecanoyl-[acyl-carrier protein] + acyl carrier protein + CO2  (cytosol)
   Genes: (469589.3.peg.1203 and 469589.3.peg.3695) or (469589.3.peg.2380 and 469589.3.peg.3695) or (469589.3.peg.3020 and 469589.3.peg.3695)

111. 3-oxoacyl-[acyl-carrier-protein] reductase (n-C10:0), EC 1.1.1.100, 2.3.1.-, 2.3.1.85
   3-Oxodecanoyl-[acyl-carrier protein] + H+ + NADPH <=> (R)-3-Hydroxydecanoyl-[acyl-carrier protein] + NADP+  (cytosol)
   Genes: 469589.3.peg.1204 or 469589.3.peg.2379

112. 3-hydroxyacyl-[acyl-carrier-protein] dehydratase (n-C10:0), EC 2.3.1.-, 2.3.1.85, 2.3.1.86
   (R)-3-Hydroxydecanoyl-[acyl-carrier protein] => H2O + trans-Dec-2-enoyl-[acyl-carrier protein]  (cytosol)
   Genes: 469589.3.peg.2684

113. enoyl-[acyl-carrier-protein] reductase (NADH) (n-C10:0), EC 2.3.1.-
   H+ + NADH + trans-Dec-2-enoyl-[acyl-carrier protein] => Decanoyl-ACP (n-C10:0ACP) + NAD+  (cytosol)
   Genes: 469589.3.peg.2013

114. 3-oxoacyl-[acyl-carrier-protein] synthase (n-C12:0), EC 2.3.1.86
   Decanoyl-ACP (n-C10:0ACP) + H+ + Malonyl-[acyl-carrier protein] => 3-Oxododecanoyl-[acyl-carrier protein] + acyl carrier protein + CO2  (cytosol)
   Genes: (469589.3.peg.1203 and 469589.3.peg.3695) or (469589.3.peg.2380 and 469589.3.peg.3695) or (469589.3.peg.3020 and 469589.3.peg.3695)

115. 3-oxoacyl-[acyl-carrier-protein] reductase (n-C12:0), EC 1.1.1.100, 2.3.1.-, 2.3.1.85
   3-Oxododecanoyl-[acyl-carrier protein] + H+ + NADPH <=> (R)-3-Hydroxydodecanoyl-[acyl-carrier protein] + NADP+  (cytosol)
   Genes: 469589.3.peg.1204 or 469589.3.peg.2379

116. 3-hydroxyacyl-[acyl-carrier-protein] dehydratase (n-C12:0), EC 2.3.1.-, 2.3.1.85, 2.3.1.86
   (R)-3-Hydroxydodecanoyl-[acyl-carrier protein] => H2O + trans-Dodec-2-enoyl-[acyl-carrier protein]  (cytosol)
   Genes: 469589.3.peg.2684

117. enoyl-[acyl-carrier-protein] reductase (NADH) (n-C12:0), EC 2.3.1.-
   H+ + NADH + trans-Dodec-2-enoyl-[acyl-carrier protein] => Dodecanoyl-ACP (n-C12:0ACP) + NAD+  (cytosol)
   Genes: 469589.3.peg.2013